One subsystem of KBase model GCF_000265385.1, a genome-scale metabolic model of Aequorivita sublithincola DSM 14238: 5 reactions and 3 genes.
The model file names no subsystems; reactions are grouped by the subsystem or pathway that their identifiers have in BiGG, VMH, KEGG or MetaCyc, so a group may be only a fragment of its pathway.

reaction | equation | compartment | EC | gene rule | PMID
Cadmium-translocating P-type ATPase | H2O [cytosol] + ATP [cytosol] + Cd2+ [cytosol] -> ADP [cytosol] + Phosphate [cytosol] + H+ [cytosol] + Cd2+ [extracellular space] | several | 3.6.3.3, 3.6.3.46, 3.A.3.-.- | AEQSU_RS00070 and AEQSU_RS02685 | -
iron (II) transport via ABC system | H2O [cytosol] + ATP [cytosol] + Fe2+ [extracellular space] -> ADP [cytosol] + Phosphate [cytosol] + H+ [cytosol] + Fe2+ [cytosol] | several | - | AEQSU_RS06330 | -
ATP phosphohydrolase (ferric-ion-transporting) | H2O [cytosol] + ATP [cytosol] + fe3 [extracellular space] -> ADP [cytosol] + Phosphate [cytosol] + H+ [cytosol] + fe3 [cytosol] | several | 3.6.3.30, 7.2.2.e | - | -
Mercury (Hg+2) ABC transporter | H2O [cytosol] + ATP [cytosol] + Hg2+ [cytosol] -> ADP [cytosol] + Phosphate [cytosol] + H+ [cytosol] + Hg2+ [extracellular space] | several | - | AEQSU_RS00070 and AEQSU_RS02685 | -
Hydrogen sulfide oxidation | Sulfate + H+ -> 2 O2 + H2S | cytosol | - | - | -

Genes: AEQSU_RS00070, AEQSU_RS02685, AEQSU_RS06330

Subsystem: Inorganic Ion Transport and Metabolism